Porphyrin metabolism in an organism or community that the file does not name
Subsystem of Gvaginalis_draftGEM_v4 (V-Varga/Vaginomics__GEMs_MCMM), a genome-scale metabolic model of an organism or community that the file does not name. It holds 3 reactions and 4 genes.

1. L glutamate tRNA Glu ligase AMP forming, EC 6.1.1.17, 6.1.1.24
   ATP + L_Glutamate + tRNA Glu ⇌ Diphosphate + AMP + L Glutamyl tRNA Glu  (system)
   Genes: Gvaginalis_WP_009993597.1 or Gvaginalis_WP_009994637.1 or HMPREF9231_0209
   Note: Included by getKEGGModelForOrganism (without HMMs)

2. rxn02265
   Hydroxymethylbilane ⇌ H2O + Uroporphyrinogen_I  (system)
   Note: Included by getKEGGModelForOrganism (without HMMs). Spontaneous reaction

3. coproporphyrinogen III S adenosyl L methionine oxidoreductase decarboxylating, EC 1.3.98.3
   2 S Adenosyl L methionine + Coproporphyrinogen_III ⇌ 2 CO2 + 2 L_Methionine + 2 5 Deoxyadenosine + Protoporphyrinogen_IX  (system)
   Genes: Gvaginalis_WP_009994119.1
   Note: Included by getKEGGModelForOrganism (using HMMs)